One subsystem of 119602.564 (emmamglass/Bacterial_Pathogens_GENRE_Database), a genome-scale metabolic model of Streptococcus dysgalactiae subsp. equisimilis: 14 reactions and 19 genes.
The model file names no subsystems; reactions are grouped by the subsystem or pathway that their identifiers have in BiGG, VMH, KEGG or MetaCyc, so a group may be only a fragment of its pathway.
Gene identifiers with a prefix, such as sdg:SDE12394_08225, appear to be sequence matches in KEGG and can belong to other species.

reaction | equation | compartment | EC | gene rule | PMID
Shikimate 5-Dehydrogenase | Shikimate + NADP ⇌ 3-Dehydroshikimate + NADPH + H+ | cytosol | 1.1.1.25, 1.1.1.282 | sdg:SDE12394_08225 | -
3-DEHYDROQUINATE-DEHYDRATASE-RXN | 5-Dehydroquinate ⇌ H2O + 3-Dehydroshikimate | cytosol | 4.2.1.10 | sds:SDEG_0775 | -
L-Arogenate hydro-lyase (decarboxylating) | Pretyrosine + H+ → H2O + CO2 + L-Phenylalanine | cytosol | 4.2.1.51, 4.2.1.91 | anx:ACH33_05130 or vsa:VSAL_I1534 or brad:BF49_6932 or lne:FZC33_18180 or pge:LG71_10090 or amim:MIM_c06300 | -
L-arogenate:2-oxoglutarate aminotransferase | Oxaloacetate + Pretyrosine ⇌ L-Aspartate + Prephenate | cytosol | 2.6.1.57, 2.6.1.78 | mdv:C5Q96_00430 | -
Prephenate Dehydratase | Prephenate + H+ → Phenylpyruvate + H2O + CO2 | cytosol | 4.2.1.51, 4.2.1.91 | anx:ACH33_05130 or vsa:VSAL_I1534 or brad:BF49_6932 or lne:FZC33_18180 or pge:LG71_10090 or amim:MIM_c06300 | -
ATP:shikimate 3-phosphotransferase | ATP + Shikimate ⇌ 3-phosphoshikimate + ADP + H+ | cytosol | 2.7.1.71 | sdg:SDE12394_07255 | -
3-Phosphoshikimate 1-Carboxyvinyltransferase | Phosphoenolpyruvate + 3-phosphoshikimate → Phosphate + 5-O--1-Carboxyvinyl-3-phosphoshikimate | cytosol | 2.5.1.19 | sds:SDEG_1353 | -
Chorismate Synthase | 5-O--1-Carboxyvinyl-3-phosphoshikimate → Phosphate + Chorismate | cytosol | 4.2.3.5 | sds:SDEG_0776 | -
ANS | Chorismate + L-Glutamine → Pyruvate + L-Glutamate + H+ + Anthranilate | cytosol | 4.1.3.27 | sdc:SDSE_0218 or sen:SACE_5354 | -
ANPRT | Anthranilate + PRPP → N-5-phosphoribosyl-anthranilate + PPi + H+ | cytosol | 2.4.2.18 | daa:AKL17_1428 | -
Chorismate Pyruvate-Lyase (Amino-Accepting; Anthranilate-Forming) | NH3 + Chorismate → H2O + Pyruvate + H+ + Anthranilate | cytosol | 4.1.3.27 | sdc:SDSE_0218 or sen:SACE_5354 | -
Chorismate Mutase | Chorismate → Prephenate | cytosol | 5.4.99.5 | sds:SDEG_0694 or jar:G7057_06415 | -
Dahpsyn-Rxn.N | H2O + Phosphoenolpyruvate + D-Erythrose4-phosphate → Phosphate + DAHP | cytosol | 2.5.1.54, 4.1.2.15 | sdg:SDE12394_08190 | -
3-Dehydroquinate-Synthase-Rxn.D | DAHP → Phosphate + 5-Dehydroquinate | cytosol | 4.2.3.4 | sda:GGS_1439 | -

Genes: daa:AKL17_1428, sdg:SDE12394_08225, anx:ACH33_05130, vsa:VSAL_I1534, brad:BF49_6932, lne:FZC33_18180, pge:LG71_10090, amim:MIM_c06300, mdv:C5Q96_00430, sdc:SDSE_0218, sen:SACE_5354, sds:SDEG_0775, sds:SDEG_0694, jar:G7057_06415, sda:GGS_1439, sdg:SDE12394_07255, sds:SDEG_0776, sds:SDEG_1353, sdg:SDE12394_08190

Subsystem: Phenylalanine, tyrosine and tryptophan biosynthesis